Path2Models BMID000000140300: Reactions with no subsystem (part 2 of 4)
Organism: Streptococcus pneumoniae (strain 670-6B)
542 reactions and 378 genes.

reaction | equation | compartment | EC | gene rule | PMID
RXN-14014 | (4S)-4-hydroxy-2,3,4,5-tetrahydro-(2S)-dipicolinate + NADPH + H(+) <=> (S)-2,3,4,5-tetrahydrodipicolinate(2-) + NADP(+) + H2O | intracellular | - | MetaCyc_GHX7_1637_MONOMER | -
MNXR2261_i: reduced-riboflavin:NADP+ oxidoreductase | 2 H(+) + riboflavin + NADPH <=> H(+) + reduced riboflavin + NADP(+) | intracellular | 1.5.1.30, 1.5.1.41 | MetaCyc_GHX7_1626_MONOMER | -
MNXR7181_i: D-Gluconate:NADP+ 5-oxidoreductase | H(+) + NADPH + 5-dehydro-D-gluconate <=> D-gluconate + NADP(+) | intracellular | 1.1.1.69 | MetaCyc_GHX7_391_MONOMER | -
MNXR24381_i | a (1'-hydroxy-3',5'-dioxo-2'-(3''-oxobutanoyl)cyclohexyl)-3,5-dioxohexanethioate-[PKS-acp] + NADPH <=> a (1',5'-dihydroxy-3'-oxo-2'-(3''-oxobutanoyl)cyclohexyl)-3,5-dioxohexanethioate-[PKS-acp] + NADP(+) | intracellular | 1.3.1.- | MetaCyc_GHX7_1528_MONOMER | -
MNXR5632_i | H(+) + oxalatosuccinate(3-) + NADPH <=> D-threo-isocitrate(3-) + NADP(+) | intracellular | 1.1.1.-, 1.1.1.42 | - | -
MNXR3069_i | D-threo-isocitrate(3-) + NADP(+) <=> CO(2) + 2-oxoglutarate + NADPH | intracellular | 1.1.1.42 | MetaCyc_GHX7_1016_MONOMER | -
MNXR64038_i | a cis-docos-3-enoyl-[acp] + a malonyl-[acp] <=> a cis-delta5-3-oxo-C24:1-[acp] + CO(2) + holo-[acyl-carrier protein] | intracellular | 2.3.1.41 | MetaCyc_GHX7_496_MONOMER | -
MNXR61508_i | CO(2) + a 3-oxoacyl-[acp] + holo-[acyl-carrier protein] <=> a malonyl-[acp] + acyl-[acyl-carrier protein] | intracellular | 2.3.1.41 | MetaCyc_GHX7_496_MONOMER | -
MNXR47463_i | CO(2) + an acetoacetyl-[acp] + holo-[acyl-carrier protein] <=> acetyl-[acyl-carrier protein] + a malonyl-[acp] | intracellular | 2.3.1.41 | - | -
MNXR62017_i | H(+) + holo-[acyl-carrier protein] + malonyl-CoA <=> CoA + a malonyl-[acp] | intracellular | 2.3.1.39 | MetaCyc_GHX7_494_MONOMER | -
MNXR62388_i | a 3-oxo-glutaryl-[acp] methyl ester + CoA + CO(2) <=> a malonyl-[acp] + malonyl-CoA methyl ester | intracellular | 2.3.1.180 | MetaCyc_GHX7_491_MONOMER | -
MNXR37931_i | a cis-Δ3-decenoyl-[acp] + a malonyl-[acp] <=> a 3-oxo-cis-Δ5-dodecenoyl-[acp] + CO(2) + holo-[acyl-carrier protein] | intracellular | - | - | -
MNXR37887_i | H2O + a palmitoyl-[acp] <=> H(+) + palmitate + holo-[acyl-carrier protein] | intracellular | 3.1.2.14 | - | -
MNXR37884_i | CO(2) + a 3-oxo-myristoyl-[acp] + holo-[acyl-carrier protein] <=> a dodecanoyl-[acp] + a malonyl-[acp] | intracellular | 2.3.1.41 | MetaCyc_GHX7_496_MONOMER | -
MNXR37881_i | CO(2) + a 3-oxo-octanoyl-[acp] + holo-[acyl-carrier protein] <=> a malonyl-[acp] + a hexanoyl-[acp] | intracellular | 2.3.1.41 | MetaCyc_GHX7_496_MONOMER | -
MNXR24531_i | CoA + CO(2) + a 3-oxo-behenoyl-[acp] <=> icosanoyl-CoA(4-) + a malonyl-[acp] | intracellular | 2.3.1.41 | MetaCyc_GHX7_496_MONOMER | -
MNXR37790_i | a 3-oxo-petroslinoyl-[acp] + CO(2) + holo-[acyl-carrier protein] <=> a Δ4-hexadecenoyl-[acp] + a malonyl-[acp] | intracellular | - | - | -
MNXR37882_i | CO(2) + a 3-oxo-decanoyl-[acp] + holo-[acyl-carrier protein] <=> an octanoyl-[acp] + a malonyl-[acp] | intracellular | 2.3.1.41 | MetaCyc_GHX7_496_MONOMER | -
MNXR23950_i | H(+) + NADH(2-) + a trans oct-2-enoyl-[acp] <=> an octanoyl-[acp] + NAD(+) | intracellular | 1.3.1.9 | - | -
MNXR63794_i | H(+) + an octanoyl-[acp] + malonyl-CoA <=> CoA + CO(2) + a 3-oxo-decanoyl-[acp] | intracellular | 2.3.1.41 | MetaCyc_GHX7_496_MONOMER | -
MNXR63793_i | H(+) + a hexanoyl-[acp] + malonyl-CoA <=> CoA + CO(2) + a 3-oxo-octanoyl-[acp] | intracellular | 2.3.1.41 | MetaCyc_GHX7_496_MONOMER | -
MNXR61463_i | H(+) + 3-methyl-2-oxobutanoate + an [apo BCAA dehydrogenase E2 protein] N6-lipoyl-L-lysine <=> an [apo BCAA dehydrogenase E2 protein] N6-S-[2-methylpropanoyl]dihydrolipoyl-L-lysine + CO(2) | intracellular | 1.2.4.4 | - | -
MNXR19382_i | isobutyryl-CoA + an [apo BCAA dehydrogenase E2 protein] N6-dihydrolipoyl-L-lysine <=> an [apo BCAA dehydrogenase E2 protein] N6-S-[2-methylpropanoyl]dihydrolipoyl-L-lysine + CoA | intracellular | 2.3.1.168 | - | -
MNXR63289_i | H(+) + 2-acetyllactate + an oxidized electron acceptor <=> CO(2) + butane-2,3-dione + AH2 | intracellular | - | - | -
MNXR56309_i: NADH:acceptor oxidoreductase | H(+) + NADH(2-) + an oxidized electron acceptor <=> AH2 + NAD(+) | intracellular | 1.6.99.3, 1.6.99.5 | MetaCyc_GHX7_823_MONOMER | -
MNXR57578_i | 2 H(+) + 2-iminoacetate + 5'-deoxyadenosine + L-methionine zwitterion + 4-methylphenol + an oxidized electron acceptor <=> S-adenosyl-L-methionine + AH2 + L-tyrosine zwitterion | intracellular | 4.1.99.19 | - | -
MNXR57397_i | H(+) + N1-methylguanine745 in 23S rRNA + S-adenosyl-L-homocysteine <=> guanine745 in 23S rRNA + S-adenosyl-L-methionine | intracellular | 2.1.1.187 | MetaCyc_GHX7_2286_MONOMER | -
MNXR19359_i: R02961 | H(+) + DNA-6-Methyl-Amino-Purines + S-adenosyl-L-homocysteine <=> DNA-Adenines + S-adenosyl-L-methionine | intracellular | 2.1.1.72 | MetaCyc_GHX7_583_MONOMER or MetaCyc_GHX7_1919_MONOMER | -
MNXR57541_i | H(+) + S-adenosyl-L-homocysteine + N1-methylguanine9 in tRNA <=> guanine9 in tRNA + S-adenosyl-L-methionine | intracellular | 2.1.1.221 | MetaCyc_GHX7_1542_MONOMER | -
MNXR57540_i | H(+) + S-adenosyl-L-homocysteine + N1-methylguanine37 in tRNA <=> guanine37 in tRNA + S-adenosyl-L-methionine | intracellular | 2.1.1.228 | MetaCyc_GHX7_1542_MONOMER | -
MNXR59168_i: S-adenosyl-L-methionine:tRNA 5-methylaminomethyl-2-thiouridine methyltransferase | H(+) + S-adenosyl-L-homocysteine + tRNA containing 5-methylaminomethyl-2-thiouridylate <=> S-adenosyl-L-methionine + a tRNA containing 5-aminomethyl-2-thiouridine | intracellular | 2.1.1.61 | MetaCyc_GHX7_208_MONOMER | -
MNXR64212_i | H(+) + S-adenosyl-L-homocysteine + a tRNA containing 5-methyluridine54 <=> S-adenosyl-L-methionine + a tRNA uridine54 | intracellular | 2.1.1.35 | MetaCyc_GHX7_1372_MONOMER | -
MNXR8095_i: S-adenosyl-L-methionine:fluoride adenosyltransferase | 5'-deoxy-5'-fluoroadenosine + L-methionine zwitterion <=> S-adenosyl-L-methionine + fluoride | intracellular | 2.5.1.63 | MetaCyc_GHX7_560_MONOMER | -
MNXR57577_i | 3 H(+) + 5'-deoxyadenosine + formate + L-methionine zwitterion + 4-amino-2-methyl-5-phosphonatomethylpyrimidine(2-) + carbon monoxide <=> S-adenosyl-L-methionine + 5-amino-1-(5-phosphonato-D-ribosyl)imidazol-3-ium | intracellular | 4.1.99.17 | - | -
MNXR24845_i | S-adenosyl-L-homocysteine + N7-methylguanine46 in tRNA <=> guanine46 in tRNA + S-adenosyl-L-methionine | intracellular | 2.1.1.33 | MetaCyc_GHX7_614_MONOMER | -
MNXR49698_i | S-adenosyl-L-homocysteine + a methylated methyl acceptor <=> S-adenosyl-L-methionine + a demethylated methyl acceptor | intracellular | 2.1.1.- | - | -
MNXR49917_i | S-adenosyl-L-methionine + a reduced flavodoxin + a [formate C acetyltransferase]-glycine <=> a [formate C acetyltransferase]-glycin -2-yl radical + a flavodoxin semiquinone + 5'-deoxyadenosine + L-methionine zwitterion | intracellular | 1.97.1.4 | MetaCyc_GHX7_283_MONOMER or MetaCyc_GHX7_2070_MONOMER | -
MNXR61744_i | H2O + a protein with N-terminal methionine <=> L-methionine zwitterion + a peptide | intracellular | 3.4.11.18 | MetaCyc_GHX7_1249_MONOMER | -
MNXR585_i: O-acetyl-L-homoserine:methanethiol 3-amino-3-carboxypropyltransferase | H(+) + acetate + L-methionine zwitterion <=> methanethiol + O-acetyl-L-homoserine zwitterion | intracellular | 2.5.1.49, 4.2.99.10 | MetaCyc_GHX7_1059_MONOMER or MetaCyc_GHX7_1060_MONOMER | -
RXN-14007 | 1-methylthio-xylulose 5-phosphate: C6H11O7PS + 2 H(+) <=> 1-deoxy-D-xylulose 5-phosphate(2-) + methanethiol | intracellular | - | - | -
MNXR63596_i | thioredoxin + a protein-L-methionine-(S)-S-oxide <=> thioredoxin disulfide + H2O + L-methionine zwitterion | intracellular | 1.8.4.11 | MetaCyc_GHX7_716_MONOMER or MetaCyc_GHX7_934_MONOMER | -
MNXR24120_i | 2 H(+) + an epoxyqueuosine34 in tRNA + adenine + L-methionine zwitterion <=> a 7-aminomethyl-7-deazaguanosine34 in tRNA + S-adenosyl-L-methionine | intracellular | 2.4.99.17 | MetaCyc_GHX7_877_MONOMER | -
MNXR63854_i | 7-ammoniomethyl-7-deazaguanine + a guanine34 in tRNA <=> a 7-aminomethyl-7-deazaguanosine34 in tRNA + guanine | intracellular | 2.4.2.29 | MetaCyc_GHX7_2227_MONOMER | -
MNXR24172_i | H2O + guanosine <=> aldehydo-D-ribose + guanine | intracellular | 3.2.2.1 | - | -
MNXR5507_i | H2O + cytidine <=> aldehydo-D-ribose + cytosine | intracellular | 3.2.2.- | - | -
MNXR24255_i | beta-D-ribose <=> aldehydo-D-ribose | intracellular | - | - | -
MNXR6175_i | H2O + uridine <=> uracil + aldehydo-D-ribose | intracellular | 3.2.2.3 | - | -
MNXR20082_i | H2O + adenosine <=> adenine + aldehydo-D-ribose | intracellular | 3.2.2.7 | - | -
MNXR22786_i | H(+) + ribose-1-arsenate + dihydrolipoate <=> lipoate + aldehydo-D-ribose + arsenite(1-) | intracellular | - | MetaCyc_GHX7_830_MONOMER | -
MNXR24028_i | H2O + arsenite(1-) + an oxidized glutaredoxin <=> a reduced glutaredoxin + arsenate(2-) | intracellular | 1.20.4.1 | MetaCyc_GHX7_830_MONOMER | -
MNXR20655_i | 2 glutathione + an oxidized glutaredoxin <=> glutathione disulfide(2-) + a reduced glutaredoxin | intracellular | 1.8.4.- | - | -
MNXR37677_i | purine ribonucleoside + arsenate(2-) <=> ribose-1-arsenate + purine nucleobase | intracellular | 2.4.2.1 | MetaCyc_GHX7_1485_MONOMER or MetaCyc_GHX7_1490_MONOMER | -
RXN-14029 | a purine 2'-deoxyribonucleoside: + phosphate <=> purine nucleobase + 2-deoxy-alpha-D-ribose 1-phosphate(2-) | intracellular | - | MetaCyc_GHX7_1485_MONOMER or MetaCyc_GHX7_1490_MONOMER | -
MNXR37237_i | purine ribonucleoside + phosphate <=> alpha-D-ribose 1-phosphate(2-) + purine nucleobase | intracellular | 2.4.2.1 | MetaCyc_GHX7_1485_MONOMER or MetaCyc_GHX7_1490_MONOMER | -
MNXR62083_i | H(+) + pyrimidine nucleoside + phosphate <=> alpha-D-ribose 1-phosphate(2-) + pyrimidine nucleobase | intracellular | 2.4.2.2 | MetaCyc_GHX7_1479_MONOMER | -
MNXR62751_i | H2O + a [lipoyl-carrier protein] N6-lipoyl-L-lysine <=> lipoate + lipoylprotein | intracellular | 3.5.1.- | - | -
MNXR24114_i | H(+) + an apo glycine-cleavage complex H protein + lipoate + ATP <=> diphosphate(3-) + AMP + a [glycine-cleavage complex H protein] N6-lipoyl-L-lysine | intracellular | 2.7.7.63 | MetaCyc_GHX7_1108_MONOMER | -
MNXR23378_i | H(+) + NADH(2-) + a [glycine-cleavage complex H protein] N6-lipoyl-L-lysine <=> a [glycine-cleavage complex H protein] N6-dihydrolipoyl-L-lysine + NAD(+) | intracellular | 1.8.1.4 | - | -
MNXR20390_i | a [glycine-cleavage complex H protein] N6-aminomethyldihydrolipoyl-L-lysine + (6S)-5,6,7,8-tetrahydrofolate <=> a [glycine-cleavage complex H protein] N6-dihydrolipoyl-L-lysine + NH4(+) + (6R)-5,10-methylenetetrahydrofolate | intracellular | 2.1.2.10 | - | -
MNXR18591_i: R09093 | (6R)-5,10-methylenetetrahydrofolate + H2O <=> formaldehyde + (6S)-5,6,7,8-tetrahydrofolate | intracellular | - | - | -
MNXR62026_i | (6S)-5,6,7,8-tetrahydrofolate + N-formylmethionyl-tRNA(fMet) <=> 10-formyltetrahydrofolate(2-) + L-methionyl-tRNA(fMet) | intracellular | 2.1.2.9 | MetaCyc_GHX7_1821_MONOMER | -
MNXR14767_i: Cystathionine L-homocysteine-lyase (deaminating) | H2O + cystathionine <=> homocysteine zwitterion + NH4(+) + pyruvate | intracellular | 4.4.1.8 | SP670_1604 | -
MNXR24226_i | H(+) + NH4(+) <=> NH4(+) | intracellular | - | - | -
MNXR62931_i | H(+) + 2-iminoacetate + H2O <=> NH4(+) + glyoxylate | intracellular | 1.4.3.19 | - | -
MNXR37249_i | H2O + 4-aminoimidazole <=> 2 H(+) + NH4(+) + 4-imidazolone | intracellular | 3.5.4.8 | - | -
MNXR37275_i | H(+) + H2O + 4-imidazolone <=> N-formimidoylglycine zwitterion | intracellular | 3.5.2.- | - | -
MNXR1067_i: R07641 | 2 H(+) + carbamoyl phosphate(2-) + 2 ADP + phosphate <=> NH4(+) + 2 ATP + bicarbonate | intracellular | 6.3.4.16, 6.3.5.5 | MetaCyc_GHX7_996_MONOMER or MetaCyc_GHX7_997_MONOMER | -
MNXR6776_i | oxaloacetate + phosphate <=> bicarbonate + phosphoenolpyruvate | intracellular | 4.1.1.31 | MetaCyc_GHX7_1266_MONOMER | -
MNXR61852_i | H(+) + ADP + phosphate + malonyl-CoA <=> acetyl-CoA(4-) + ATP + bicarbonate | intracellular | 6.4.1.2 | MetaCyc_GHX7_497_MONOMER or MetaCyc_GHX7_499_MONOMER or MetaCyc_GHX7_500_MONOMER or MetaCyc_GHX7_501_MONOMER | -
MNXR20175_i | H(+) + a carboxylated-biotinylated [BCCP dimer] + ADP + phosphate <=> ATP + bicarbonate + a biotinylated [BCCP dimer] | intracellular | 6.3.4.14 | - | -
MNXR63875_i | a biotinylated [BCCP dimer] + malonyl-CoA <=> a carboxylated-biotinylated [BCCP dimer] + acetyl-CoA(4-) | intracellular | 6.4.1.2 | MetaCyc_GHX7_499_MONOMER or MetaCyc_GHX7_500_MONOMER or MetaCyc_GHX7_501_MONOMER | -
MNXR61851_i | CoA + acetoacetyl-CoA <=> 2 acetyl-CoA(4-) | intracellular | 2.3.1.9 | - | -
MNXR7792_i: Acetyl-CoA:chloramphenicol O3-acetyltransferase | CoA + chloramphenicol 3-acetate <=> acetyl-CoA(4-) + chloramphenicol | intracellular | 2.3.1.28 | MetaCyc_GHX7_1135_MONOMER | -
MNXR63000_i | H(+) + CoA + H2O + N-acetylglutaminylglutamine <=> acetyl-CoA(4-) + 2 L-glutamine zwitterion | intracellular | - | - | -
MNXR61984_i | H2O + acetyl-CoA(4-) + acetoacetyl-CoA <=> H(+) + CoA + (3S)-3-hydroxy-3-methylglutaryl-CoA(5-) | intracellular | 2.3.3.10 | MetaCyc_GHX7_1813_MONOMER | -
MNXR63950_i | CoA + 3-oxo-5,6-dehydrosuberyl-CoA <=> acetyl-CoA(4-) + 2,3-dehydroadipyl-CoA | intracellular | 2.3.1.16, 2.3.1.n11 | - | -
MNXR63951_i | H2O + 2,3-dehydroadipyl-CoA <=> 3-hydroxyadipyl-CoA | intracellular | 4.2.1.17 | MetaCyc_GHX7_489_MONOMER | -
MNXR19372_i | CoA + a ribosomal protein-N-acetyl-L-alanine <=> acetyl-CoA(4-) + a ribosomal protein-L-alanine | intracellular | 2.3.1.128 | MetaCyc_GHX7_216_MONOMER | -
MNXR63213_i | CoA + 3-oxoadipyl-CoA(5-) <=> acetyl-CoA(4-) + succinyl-CoA | intracellular | 2.3.1.174 | - | -
MNXR64196_i | H2O + (S)-2,3,4,5-tetrahydrodipicolinate(2-) + succinyl-CoA <=> CoA + L-2-succinylamino-6-oxoheptanedioate(3-) | intracellular | 2.3.1.117 | MetaCyc_GHX7_2280_MONOMER | -
MNXR61980_i | CoA + O-succinyl-L-homoserinate(1-) <=> L-homoserine zwitterion + succinyl-CoA | intracellular | 2.3.1.46 | MetaCyc_GHX7_1656_MONOMER | -
MNXR8067_i: Acetyl-CoA:kanamycin-B N6'-acetyltransferase | H(+) + CoA + N(6')-acetylkanamycin B(4+) <=> acetyl-CoA(4-) + kanamycin B(5+) | intracellular | 2.3.1.82 | MetaCyc_GHX7_1271_MONOMER | -
MNXR62028_i | CoA + 2-methylacetoacetyl-CoA(4-) <=> acetyl-CoA(4-) + propanoyl-CoA | intracellular | 2.3.1.9 | - | -
MNXR24111_i | CoA + a [pyruvate dehydrogenase E2 protein] N6-S-acetyldihydrolipoyl-L-lysine <=> a [pyruvate dehydrogenase E2 protein] N6-dihydrolipoyl-L-lysine + acetyl-CoA(4-) | intracellular | 2.3.1.12 | MetaCyc_GHX7_1106_MONOMER | -
MNXR24110_i | H(+) + NADH(2-) + a [pyruvate dehydrogenase E2 protein] N6-lipoyl-L-lysine <=> a [pyruvate dehydrogenase E2 protein] N6-dihydrolipoyl-L-lysine + NAD(+) | intracellular | 1.8.1.4 | MetaCyc_GHX7_1107_MONOMER | -
MNXR21907_i | H(+) + NADH(2-) + keto-D-fructose <=> D-glucitol + NAD(+) | intracellular | 1.1.1.14 | MetaCyc_GHX7_510_MONOMER | -
MNXR10015_i: L-iditol:NAD+ 2-oxidoreductase | H(+) + NADH(2-) + L-sorbopyranose <=> L-iditol + NAD(+) | intracellular | 1.1.1.14 | MetaCyc_GHX7_510_MONOMER | -
MNXR55548_i: Dihydrolipoamide:NAD+ oxidoreductase | H(+) + NADH(2-) + lipoamide <=> (R)-dihydrolipoamide + NAD(+) | intracellular | 1.8.1.4 | MetaCyc_GHX7_1107_MONOMER | -
MNXR22918_i | H(+) + NADH(2-) + an [apo BCAA dehydrogenase E2 protein] N6-lipoyl-L-lysine <=> an [apo BCAA dehydrogenase E2 protein] N6-dihydrolipoyl-L-lysine + NAD(+) | intracellular | 1.8.1.4 | MetaCyc_GHX7_1107_MONOMER | -
MNXR37192_i | 2-methylbutanoyl-CoA + an [apo BCAA dehydrogenase E2 protein] N6-dihydrolipoyl-L-lysine <=> [lipoamide acyltransferase] N6-S-[2-methylbutanoyl]dihydrolipoyl-L-lysine + CoA | intracellular | 2.3.1.168 | - | -
MNXR20554_i | (S)-3-methyl-2-oxovalerate + an [apo BCAA dehydrogenase E2 protein] N6-lipoyl-L-lysine <=> [lipoamide acyltransferase] N6-S-[2-methylbutanoyl]dihydrolipoyl-L-lysine + CO(2) | intracellular | 1.2.4.4 | - | -
MNXR63219_i | H(+) + a 2(R)-hydroperoxy fatty acid <=> CO(2) + H2O + fatty aldehyde | intracellular | - | - | -
MNXR24112_i | H(+) + pyruvate + a [pyruvate dehydrogenase E2 protein] N6-lipoyl-L-lysine <=> CO(2) + a [pyruvate dehydrogenase E2 protein] N6-S-acetyldihydrolipoyl-L-lysine | intracellular | 1.2.4.1 | MetaCyc_GHX7_1104_MONOMER or MetaCyc_GHX7_1105_MONOMER | -
MNXR62612_i | Thiamine diphosphate + a [pyruvate dehydrogenase E2 protein] N6-S-acetyldihydrolipoyl-L-lysine <=> a [pyruvate dehydrogenase E2 protein] N6-lipoyl-L-lysine + 2-Hydroxyethyl-ThPP | intracellular | - | MetaCyc_GHX7_1104_MONOMER or MetaCyc_GHX7_1105_MONOMER | -
MNXR56370_i: 2-Acetolactate pyruvate-lyase (carboxylating) | pyruvate + 2-Hydroxyethyl-ThPP <=> H(+) + 2-acetyllactate + Thiamine diphosphate | intracellular | 2.2.1.6 | SP670_0519 or SP670_0520 | -
MNXR57101_i | H(+) + AMP + Thiamine diphosphate <=> ATP + thiamine(1+) | intracellular | 2.7.6.2 | MetaCyc_GHX7_2075_MONOMER | -
MNXR5047_i | H2O + thiamine(1+) monophosphate(2-) <=> thiamine(1+) + phosphate | intracellular | 3.1.3.2 | - | -
MNXR22886_i | H(+) + 3-methyl-2-oxobutanoate <=> CO(2) + isobutyraldehyde | intracellular | 4.1.1.72 | MetaCyc_GHX7_519_MONOMER | -
MNXR22890_i | H(+) + NADH(2-) + isobutyraldehyde <=> isobutanol + NAD(+) | intracellular | 1.1.1.1 | MetaCyc_GHX7_359_MONOMER or MetaCyc_GHX7_2135_MONOMER | -
MNXR22917_i | H(+) + NADH(2-) + a [2-oxoglutarate dehydrogenase E2 protein] N6-lipoyl-L-lysine <=> a [2-oxoglutarate dehydrogenase E2 protein] N6-dihydrolipoyl-L-lysine + NAD(+) | intracellular | 1.8.1.4 | MetaCyc_GHX7_1107_MONOMER | -
MNXR61473_i | H(+) + NADH(2-) + a [lipoyl-carrier protein] N6-lipoyl-L-lysine <=> a [lipoyl-carrier protein] N6-dihydrolipoyl-L-lysine + NAD(+) | intracellular | 1.8.1.4 | MetaCyc_GHX7_1107_MONOMER | -
MNXR26379_i | 2 H(+) + NADH(2-) + urate <=> 9H-xanthine + H2O + NAD(+) | intracellular | 1.17.1.4 | - | -
MNXR32040_i: (S)-3-methyl-2-oxopentanoate:NAD+ 2-oxidoreductase (CoA-methylbutanoylating) | CoA + (S)-3-methyl-2-oxovalerate + NAD(+) <=> NADH(2-) + CO(2) + 2-methylbutanoyl-CoA | intracellular | 1.2.1.-, 1.2.1.25 | MetaCyc_GHX7_1105_MONOMER | -
MNXR36760_i | an oxidized electron-transfer flavoprotein + 2-methylbutanoyl-CoA <=> a reduced electron-transfer flavoprotein + 2-methylbut-2-enoyl-CoA | intracellular | 1.3.8.5 | - | -
MNXR20180_i | crotonoyl-CoA(4-) + a reduced electron-transfer flavoprotein <=> an oxidized electron-transfer flavoprotein + butanoyl-CoA | intracellular | 1.3.8.1 | - | -
MNXR64201_i | H2O + 2-methylbut-2-enoyl-CoA <=> 2-methyl-3-hydroxybutyryl-CoA | intracellular | 4.2.1.17 | MetaCyc_GHX7_489_MONOMER | -
MNXR61443_i | H(+) + NADH(2-) + 2-methylacetoacetyl-CoA(4-) <=> 2-methyl-3-hydroxybutyryl-CoA + NAD(+) | intracellular | 1.1.1.178 | MetaCyc_GHX7_495_MONOMER | -
MNXR8037_i: fluoroacetaldehyde:NAD+ oxidoreductase | H2O + fluoroacetaldehyde + NAD(+) <=> 2 H(+) + NADH(2-) + fluoroacetate | intracellular | 1.2.1.69 | - | -
MNXR22348_i | NADH(2-) + H2O <=> (6S)-6beta-hydroxy-1,4,5,6-tetrahydronicotinamide adenine dinucleotide | intracellular | - | - | -
MNXR22349_i | NADH(2-) + H2O <=> (6R)-6beta-hydroxy-1,4,5,6-tetrahydronicotinamide adenine dinucleotide | intracellular | - | - | -
RXN0-7024 | (-)-ureidoglycolate + NAD(+) <=> oxalurate + NADH(2-) + H(+) | intracellular | - | - | -
MNXR22908_i | H(+) + NADH(2-) + 2-methylbutanal <=> 2-methylbutan-1-ol + NAD(+) | intracellular | 1.1.1.1 | MetaCyc_GHX7_359_MONOMER or MetaCyc_GHX7_2135_MONOMER | -
MNXR20330_i | H(+) + NADH(2-) + a trans-2-enoyl-[acyl-carrier protein] <=> a 2,3,4-saturated fatty acyl-[acp] + NAD(+) | intracellular | 1.3.1.9 | - | -
MNXR20331_i | H(+) + a trans-2-enoyl-[acyl-carrier protein] + NADPH <=> NADP(+) + a 2,3,4-saturated fatty acyl-[acp] | intracellular | 1.3.1.10 | - | -
MNXR36837_i | CO(2) + a 3-oxoacyl-[acp] + holo-[acyl-carrier protein] <=> a 2,3,4-saturated fatty acyl-[acp] + a malonyl-[acp] | intracellular | 2.3.1.41 | MetaCyc_GHX7_496_MONOMER | -
MNXR37883_i | CO(2) + a 3-oxo-dodecanoyl-[acp] + holo-[acyl-carrier protein] <=> a decanoyl-[acp] + a malonyl-[acp] | intracellular | 2.3.1.41 | MetaCyc_GHX7_496_MONOMER | -
MNXR23951_i | H(+) + NADH(2-) + a trans-Δ2-decenoyl-[acp] <=> a decanoyl-[acp] + NAD(+) | intracellular | 1.3.1.9 | - | -
MNXR63795_i | H(+) + a decanoyl-[acp] + malonyl-CoA <=> CoA + CO(2) + a 3-oxo-dodecanoyl-[acp] | intracellular | 2.3.1.41 | MetaCyc_GHX7_496_MONOMER | -
MNXR55423_i: R09094 | H(+) + formate <=> CO(2) + H2 | intracellular | - | - | -
MNXR62640_i | 2 H(+) + 2-Methyl-4-amino-5-hydroxymethylpyrimidine diphosphate + 2-(2-carboxy-4-methylthiazol-5-yl)ethyl phosphate <=> diphosphate(3-) + CO(2) + thiamine(1+) monophosphate(2-) | intracellular | 2.5.1.3 | MetaCyc_GHX7_765_MONOMER or MetaCyc_GHX7_772_MONOMER | -
MNXR20389_i | glycine + a [glycine-cleavage complex H protein] N6-lipoyl-L-lysine <=> a [glycine-cleavage complex H protein] N6-aminomethyldihydrolipoyl-L-lysine + CO(2) | intracellular | 1.4.4.2 | - | -
MNXR731_i: R03758 | 2 H(+) + L-2-amino-3-oxobutanoate <=> ammonioacetone + CO(2) | intracellular | 1.1.1.103 | - | -
MNXR63796_i | H(+) + a dodecanoyl-[acp] + malonyl-CoA <=> CoA + CO(2) + a 3-oxo-myristoyl-[acp] | intracellular | 2.3.1.41 | MetaCyc_GHX7_496_MONOMER | -
MNXR63792_i | H(+) + a butyryl-[acp] + malonyl-CoA <=> CoA + CO(2) + a 3-oxo-hexanoyl-[acp] | intracellular | 2.3.1.41 | MetaCyc_GHX7_496_MONOMER | -
MNXR37880_i | CO(2) + a 3-oxo-hexanoyl-[acp] + holo-[acyl-carrier protein] <=> a butyryl-[acp] + a malonyl-[acp] | intracellular | 2.3.1.41 | MetaCyc_GHX7_496_MONOMER | -
MNXR23948_i | H(+) + NADH(2-) + a crotonyl-[acp] <=> a butyryl-[acp] + NAD(+) | intracellular | 1.3.1.9 | - | -
MNXR22689_i | H(+) + NADH(2-) + 3-indoleglycolaldehyde <=> NAD(+) + indole-3-glycol | intracellular | 1.1.1.1 | MetaCyc_GHX7_359_MONOMER or MetaCyc_GHX7_2135_MONOMER | -
MNXR21032_i | H(+) + NADH(2-) + (5-hydroxyindol-3-yl)acetaldehyde <=> NAD(+) + 5-hydroxytryptophol | intracellular | 1.1.1.1 | MetaCyc_GHX7_359_MONOMER or MetaCyc_GHX7_2135_MONOMER | -
MNXR16261_i: 3-Methylbutanol:NAD(P) oxidoreductase | H(+) + NADH(2-) + 3-methylbutanal <=> isoamylol + NAD(+) | intracellular | 1.1.1.1, 1.1.1.265 | MetaCyc_GHX7_359_MONOMER or MetaCyc_GHX7_2135_MONOMER | -
RXN-13872 | NAD(+) <=> cyclic ADP-ribose: C15H20N5O13P2 + nicotinamide | intracellular | - | - | -
RXN-13873 | cyclic ADP-ribose: C15H20N5O13P2 + H2O <=> ADP-D-ribose + H(+) | intracellular | - | - | -
RXN66-478 | phytol + NAD(+) <=> phytenal: C20H38O + NADH(2-) + H(+) | intracellular | - | MetaCyc_GHX7_359_MONOMER or MetaCyc_GHX7_2135_MONOMER | -
MNXR21100_i | H(+) + NADH(2-) + 3-methoxy-4-hydroxyphenylglycolaldehyde <=> 3-methoxy-4-hydroxyphenylglycol + NAD(+) | intracellular | 1.1.1.1 | MetaCyc_GHX7_359_MONOMER or MetaCyc_GHX7_2135_MONOMER | -
MNXR8926_i: Secondary_alcohol:NAD+ oxidoreductase | H(+) + NADH(2-) + ketone <=> a secondary alcohol + NAD(+) | intracellular | 1.1.1.1, 1.1.1.- | MetaCyc_GHX7_1924_MONOMER or MetaCyc_GHX7_2224_MONOMER or MetaCyc_GHX7_359_MONOMER or MetaCyc_GHX7_2135_MONOMER | -
MNXR22914_i | H(+) + NADH(2-) + 3-methylthiopropanal <=> 3-methylthiopropanol + NAD(+) | intracellular | 1.1.1.1 | MetaCyc_GHX7_359_MONOMER or MetaCyc_GHX7_2135_MONOMER | -
MNXR5375_i | H(+) + NADH(2-) + D-xylulose <=> xylitol + NAD(+) | intracellular | 1.1.1.9 | MetaCyc_GHX7_1002_MONOMER | -
MNXR23954_i | H(+) + NADH(2-) + a trans hexadecenoyl-[acp] <=> a palmitoyl-[acp] + NAD(+) | intracellular | 1.3.1.9 | - | -
RXN3O-1803 | a palmitoyl-[acp] + a malonyl-[acp] <=> a 3-oxo-stearoyl-[acp] + CO(2) + holo-[acyl-carrier protein] | intracellular | - | MetaCyc_GHX7_496_MONOMER | -
MNXR63788_i | H(+) + a palmitoyl-[acp] + malonyl-CoA <=> a 3-oxo-stearoyl-[acp] + CoA + CO(2) | intracellular | 2.3.1.41 | MetaCyc_GHX7_496_MONOMER | -
MNXR64018_i | a cis-delta19-C38:1-[acp] + a malonyl-[acp] <=> a cis-delta21-3-oxo-C40:1-[acp] + CO(2) + holo-[acyl-carrier protein] | intracellular | 2.3.1.41 | MetaCyc_GHX7_496_MONOMER | -
MNXR63775_i | H2O + a stearoyl-[acp] <=> H(+) + stearate + holo-[acyl-carrier protein] | intracellular | 3.1.2.14 | - | -
MNXR64033_i | a cis-delta7-C26:1-[acp] + a malonyl-[acp] <=> a cis-delta9-3-oxo-C28:1-[acp] + CO(2) + holo-[acyl-carrier protein] | intracellular | 2.3.1.41 | MetaCyc_GHX7_496_MONOMER | -
MNXR37413_i | a 3-oxo-pimelyl-[acp] methyl ester + CO(2) + holo-[acyl-carrier protein] <=> a glutaryl-[acp] methyl ester + a malonyl-[acp] | intracellular | 2.3.1.41 | MetaCyc_GHX7_496_MONOMER | -
MNXR64084_i | a cis-delta15-C34:1-[acp] + a malonyl-[acp] <=> a cis-delta17-3-oxo-C36:1-[acp] + CO(2) + holo-[acyl-carrier protein] | intracellular | 2.3.1.41 | MetaCyc_GHX7_496_MONOMER | -